One subsystem of L_lactis_NZ9000 (DriesClose/Validation-PaRMMoSaHN), a genome-scale metabolic model of an organism or community that the file does not name: 7 reactions and 1 gene.

1. Acetamide amidohydrolase, EC 3.5.1.4
   H2O + Acetamide → NH3 + Acetate  (cytosol)
   Genes: KDHFCO_00935

2. 2-phenylacetamide amidohydrolase, EC 3.5.1.4
   H2O + H+ + 2-Phenylacetamide → NH3 + PACT  (cytosol)
   Genes: KDHFCO_00935

3. Indole-3-acetamide amidohydrolase, EC 3.5.1.4
   H2O + Indole-3-acetamide → NH3 + Indoleacetate  (cytosol)
   Genes: KDHFCO_00935

4. 4-Guanidinobutanamide amidohydrolase, EC 3.5.1.4
   H2O + 4-Guanidinobutanamide → NH3 + 4-Guanidinobutanoate  (cytosol)
   Genes: KDHFCO_00935

5. AMID5, EC 3.5.1.4
   H2O + Acrylamide → NH3 + Acrylate  (cytosol)
   Genes: KDHFCO_00935

6. Acylamide aminohydrolase, EC 3.5.1.4
   H2O + Benzamide → NH3 + Benzoate  (cytosol)
   Genes: KDHFCO_00935

7. Monocarboxylic acid amide amidohydrolase, EC 3.5.1.4
   H2O + Monocarboxylic acid amide → NH3 + Carboxylic acid  (cytosol)
   Genes: KDHFCO_00935

Subsystem: acrylonitrile degradation I